One subsystem of Path2Models BMID000000142191, a genome-scale metabolic model of Neisseria gonorrhoeae TCDC-NG08107: 8 reactions and 13 genes.
The model assigns no subsystems; reactions are grouped by the KEGG pathway of their KEGG reaction, so a group may be only a fragment of its pathway. Arrows are two-way because the pipeline did not curate directions.

1. Succinate-semialdehyde:NAD+ oxidoreductase, EC 1.2.1.16, 1.2.1.24
   2 H(+) + NADH(2-) + succinate(2-) <=> 4-oxobutanoate + H2O + NAD(+)  (intracellular)
   Genes: NGTW08_0569

2. (R,R)-Butane-2,3-diol:NAD+ oxidoreductase, EC 1.1.1.4
   H(+) + NADH(2-) + (R)-acetoin <=> (R,R)-butane-2,3-diol + NAD(+)  (intracellular)
   Genes: NGTW08_0163

3. (R)-Acetoin:NAD+ oxidoreductase, EC 1.1.1.303, 1.1.1.4, 1.1.1.5
   H(+) + NADH(2-) + butane-2,3-dione <=> (R)-acetoin + NAD(+)  (intracellular)
   Genes: NGTW08_0163

4. Succinate-semialdehyde:NADP+ oxidoreductase, EC 1.2.1.16, 1.2.1.79
   2 H(+) + succinate(2-) + NADPH <=> 4-oxobutanoate + H2O + NADP(+)  (intracellular)
   Genes: NGTW08_0569

5. Succinate:ubiquinone oxidoreductase, EC 1.3.5.1
   succinate(2-) + Ubiquinone <=> Ubiquinol + fumarate(2-)  (intracellular)
   Genes: NGTW08_0698 or NGTW08_0699 or NGTW08_0700 or NGTW08_0701

6. pyruvate:pyruvate acetaldehydetransferase (decarboxylating), EC 2.2.1.6, 4.1.3.18
   H(+) + 2 pyruvate <=> CO(2) + 2-acetyllactate  (intracellular)
   Genes: NGTW08_0191 or NGTW08_0192

7. pyruvate:ferredoxin 2-oxidoreductase (CoA-acetylating), EC 1.2.7.-, 1.2.7.1
   H(+) + CO(2) + reduced ferredoxin + acetyl-CoA(4-) <=> CoA + oxidized ferredoxin + pyruvate  (intracellular)
   Genes: NGTW08_0697 or NGTW08_0707 or NGTW08_1061 or NGTW08_1062 or NGTW08_1063

8. Acetyl-CoA:formate C-acetyltransferase, EC 1.97.1.4, 2.3.1.54
   CoA + pyruvate <=> acetyl-CoA(4-) + formate  (intracellular)
   Genes: NGTW08_0697 or NGTW08_0707 or NGTW08_1061 or NGTW08_1062 or NGTW08_1063

Genes: NGTW08_0569, NGTW08_0191, NGTW08_0192, NGTW08_0163, NGTW08_0697, NGTW08_0707, NGTW08_1061, NGTW08_1062, NGTW08_1063, NGTW08_0698, NGTW08_0699, NGTW08_0700, NGTW08_0701

Subsystem: Butanoate metabolism